ubiquinol-6 biosynthesis from 4-aminobenzoate (yeast) in an organism or community that the file does not name
Subsystem of C_beijerinckii_791 (DriesClose/Validation-PaRMMoSaHN), a genome-scale metabolic model of an organism or community that the file does not name. It holds 4 reactions and 1 gene.

- S-Adenosyl-L-methionine + 2-Hexaprenyl-6-methoxy-1,4-benzoquinone -> H+ + S-Adenosyl-homocysteine + 2-Hexaprenyl-3-methyl-6-methoxy-1,4-benzoquinone in the cytosol. rxn03391 (EC 2.1.1.201), encoded by HFBJIN_15395.
- S-Adenosyl-L-methionine + 2-Octaprenyl-6-methoxy-1,4-benzoquinone -> H+ + S-Adenosyl-homocysteine + 2-Octaprenyl-3-methyl-6-methoxy-1,4-benzoquinone in the cytosol. rxn03397_c0 (EC 2.1.1.201), encoded by HFBJIN_15395.
- S-Adenosyl-L-methionine + 2-Octaprenyl-6-methoxy-1,4-benzoquinol -> H+ + S-Adenosyl-homocysteine + 2-Octaprenyl3-methyl-6-methoxy- 1,4-benzoquinol in the cytosol. 2-Octaprenyl-6-methoxy-benzoquinol methylase (EC 2.1.1.201), encoded by HFBJIN_15395.
- S-Adenosyl-L-methionine + 2-Polyprenyl-6-methoxy-1,4-benzoquinone -> H+ + S-Adenosyl-homocysteine + 2-Polyprenyl-3-methyl-6-methoxy-1,4-benzoquinone in the cytosol. R08774 (EC 2.1.1.201), encoded by HFBJIN_15395.